One subsystem of ecModel (SysBioChalmers/EnzymeConstrained_humanModels), a genome-scale metabolic model of Homo sapiens: 319 reactions and 28 genes (part 1 of 3).

1. HMR_6447
   13-carboxy-gamma-tocotrienol + ATP + CoA + 3 H+ + H2O + NAD+ + O2 → 11-carboxy-gamma-tocotrienol + AMP + H2O2 + NADH + PPi + propanoyl-CoA  (mitochondria)

2. (arm)
   11-carboxy-gamma-tocotrienol + ATP + CoA + H+ + H2O + NAD+ + O2 → pmet_HMR_6448  (mitochondria)
   Genes: ACAA1 or HSD17B10 or HADHA or ACOX3 or ACOT7 or ACOT8 or DECR1 or ACOT2 or ECHS1 or SLC27A1 or HSD17B4 or HADHB or HADH or SLC27A3 or AASDH or ACOX1 or ACSF2 or SLC27A4 or ACAA2 or ECI1 or ACSF3 or ACOT4 or ECI2 or AMACR or DECR2

3. (No1)
   1.8769e-05 prot_P09110 [extracellular] + pmet_HMR_6448 [mitochondria] → 9-carboxy-gamma-tocotrienol [mitochondria] + acetyl-CoA [mitochondria] + AMP [mitochondria] + H2O2 [mitochondria] + NADH [mitochondria] + PPi [mitochondria]
   Genes: ACAA1

4. (arm)
   9-carboxy-gamma-tocotrienol + ATP + CoA + 3 H+ + H2O + NAD+ + O2 → pmet_HMR_6450  (mitochondria)
   Genes: ACAA1 or HSD17B10 or HADHA or ACOX3 or ACOT7 or ACOT8 or ACOT2 or ECHS1 or SLC27A1 or HSD17B4 or HADHB or HADH or SLC27A3 or AASDH or ACOX1 or ACSF2 or SLC27A4 or ACAA2 or ACSF3 or ACOT4 or AMACR

5. (No1)
   1.8769e-05 prot_P09110 [extracellular] + pmet_HMR_6450 [mitochondria] → 7-carboxy-gamma-tocotrienol [mitochondria] + AMP [mitochondria] + H2O2 [mitochondria] + NADH [mitochondria] + PPi [mitochondria] + propanoyl-CoA [mitochondria]
   Genes: ACAA1

6. (arm)
   7-carboxy-gamma-tocotrienol + ATP + CoA + 3 H+ + H2O + NAD+ + O2 → pmet_HMR_6451  (mitochondria)
   Genes: ACAA1 or HSD17B10 or HADHA or ACOX3 or ACOT7 or ACOT8 or DECR1 or ACOT2 or ECHS1 or SLC27A1 or HSD17B4 or HADHB or HADH or SLC27A3 or AASDH or ACOX1 or ACSF2 or SLC27A4 or ACAA2 or ECI1 or ACSF3 or ACOT4 or ECI2 or AMACR or DECR2

7. (No1)
   1.8769e-05 prot_P09110 [extracellular] + pmet_HMR_6451 [mitochondria] → 5-carboxy-gamma-chromanol [mitochondria] + acetyl-CoA [mitochondria] + AMP [mitochondria] + H2O2 [mitochondria] + NADH [mitochondria] + PPi [mitochondria]
   Genes: ACAA1

8. (arm)
   5-carboxy-gamma-chromanol + ATP + CoA + H+ + H2O + NAD+ + O2 → pmet_HMR_6453  (mitochondria)
   Genes: ACAA1 or HSD17B10 or HADHA or ACOX3 or ACOT7 or ACOT8 or ACOT2 or ECHS1 or SLC27A1 or HSD17B4 or HADHB or HADH or SLC27A3 or AASDH or ACOX1 or ACSF2 or SLC27A4 or ACAA2 or ACSF3 or ACOT4 or AMACR

9. (No1)
   1.8769e-05 prot_P09110 [extracellular] + pmet_HMR_6453 [mitochondria] → AMP [mitochondria] + gamma-carboxyethyl-hydroxychroman [mitochondria] + H2O2 [mitochondria] + NADH [mitochondria] + PPi [mitochondria] + propanoyl-CoA [mitochondria]
   Genes: ACAA1

10. (No2)
   1.5288e-07 prot_Q99714 [extracellular] + pmet_HMR_6453 [mitochondria] → AMP [mitochondria] + gamma-carboxyethyl-hydroxychroman [mitochondria] + H2O2 [mitochondria] + NADH [mitochondria] + PPi [mitochondria] + propanoyl-CoA [mitochondria]
   Genes: HSD17B10

11. (No3)
   2.3837e-06 prot_P40939 [extracellular] + pmet_HMR_6453 [mitochondria] → AMP [mitochondria] + gamma-carboxyethyl-hydroxychroman [mitochondria] + H2O2 [mitochondria] + NADH [mitochondria] + PPi [mitochondria] + propanoyl-CoA [mitochondria]
   Genes: HADHA

12. (No4)
   12.8601 prot_O15254 [extracellular] + pmet_HMR_6453 [mitochondria] → AMP [mitochondria] + gamma-carboxyethyl-hydroxychroman [mitochondria] + H2O2 [mitochondria] + NADH [mitochondria] + PPi [mitochondria] + propanoyl-CoA [mitochondria]
   Genes: ACOX3

13. (No5)
   8.4175e-07 prot_O00154 [extracellular] + pmet_HMR_6453 [mitochondria] → AMP [mitochondria] + gamma-carboxyethyl-hydroxychroman [mitochondria] + H2O2 [mitochondria] + NADH [mitochondria] + PPi [mitochondria] + propanoyl-CoA [mitochondria]
   Genes: ACOT7

14. (No6)
   1.5964e-07 prot_O14734 [extracellular] + pmet_HMR_6453 [mitochondria] → AMP [mitochondria] + gamma-carboxyethyl-hydroxychroman [mitochondria] + H2O2 [mitochondria] + NADH [mitochondria] + PPi [mitochondria] + propanoyl-CoA [mitochondria]
   Genes: ACOT8

15. (No7)
   8.4175e-07 prot_P49753 [extracellular] + pmet_HMR_6453 [mitochondria] → AMP [mitochondria] + gamma-carboxyethyl-hydroxychroman [mitochondria] + H2O2 [mitochondria] + NADH [mitochondria] + PPi [mitochondria] + propanoyl-CoA [mitochondria]
   Genes: ACOT2

16. (No8)
   4.9017e-08 prot_P30084 [extracellular] + pmet_HMR_6453 [mitochondria] → AMP [mitochondria] + gamma-carboxyethyl-hydroxychroman [mitochondria] + H2O2 [mitochondria] + NADH [mitochondria] + PPi [mitochondria] + propanoyl-CoA [mitochondria]
   Genes: ECHS1

17. (No9)
   4.6296e-05 prot_Q6PCB7 [extracellular] + pmet_HMR_6453 [mitochondria] → AMP [mitochondria] + gamma-carboxyethyl-hydroxychroman [mitochondria] + H2O2 [mitochondria] + NADH [mitochondria] + PPi [mitochondria] + propanoyl-CoA [mitochondria]
   Genes: SLC27A1

18. (No10)
   1.4172e-06 prot_P51659 [extracellular] + pmet_HMR_6453 [mitochondria] → AMP [mitochondria] + gamma-carboxyethyl-hydroxychroman [mitochondria] + H2O2 [mitochondria] + NADH [mitochondria] + PPi [mitochondria] + propanoyl-CoA [mitochondria]
   Genes: HSD17B4

19. (No11)
   1.8769e-05 prot_P55084 [extracellular] + pmet_HMR_6453 [mitochondria] → AMP [mitochondria] + gamma-carboxyethyl-hydroxychroman [mitochondria] + H2O2 [mitochondria] + NADH [mitochondria] + PPi [mitochondria] + propanoyl-CoA [mitochondria]
   Genes: HADHB

20. (No12)
   1.5288e-07 prot_Q16836 [extracellular] + pmet_HMR_6453 [mitochondria] → AMP [mitochondria] + gamma-carboxyethyl-hydroxychroman [mitochondria] + H2O2 [mitochondria] + NADH [mitochondria] + PPi [mitochondria] + propanoyl-CoA [mitochondria]
   Genes: HADH

21. (No13)
   4.6296e-05 prot_Q5K4L6 [extracellular] + pmet_HMR_6453 [mitochondria] → AMP [mitochondria] + gamma-carboxyethyl-hydroxychroman [mitochondria] + H2O2 [mitochondria] + NADH [mitochondria] + PPi [mitochondria] + propanoyl-CoA [mitochondria]
   Genes: SLC27A3

22. (No14)
   4.6296e-05 prot_Q4L235 [extracellular] + pmet_HMR_6453 [mitochondria] → AMP [mitochondria] + gamma-carboxyethyl-hydroxychroman [mitochondria] + H2O2 [mitochondria] + NADH [mitochondria] + PPi [mitochondria] + propanoyl-CoA [mitochondria]
   Genes: AASDH

23. (No15)
   12.8601 prot_Q15067 [extracellular] + pmet_HMR_6453 [mitochondria] → AMP [mitochondria] + gamma-carboxyethyl-hydroxychroman [mitochondria] + H2O2 [mitochondria] + NADH [mitochondria] + PPi [mitochondria] + propanoyl-CoA [mitochondria]
   Genes: ACOX1

24. (No16)
   4.6296e-05 prot_Q96CM8 [extracellular] + pmet_HMR_6453 [mitochondria] → AMP [mitochondria] + gamma-carboxyethyl-hydroxychroman [mitochondria] + H2O2 [mitochondria] + NADH [mitochondria] + PPi [mitochondria] + propanoyl-CoA [mitochondria]
   Genes: ACSF2

25. (No17)
   4.6296e-05 prot_Q6P1M0 [extracellular] + pmet_HMR_6453 [mitochondria] → AMP [mitochondria] + gamma-carboxyethyl-hydroxychroman [mitochondria] + H2O2 [mitochondria] + NADH [mitochondria] + PPi [mitochondria] + propanoyl-CoA [mitochondria]
   Genes: SLC27A4

26. (No18)
   1.8769e-05 prot_P42765 [extracellular] + pmet_HMR_6453 [mitochondria] → AMP [mitochondria] + gamma-carboxyethyl-hydroxychroman [mitochondria] + H2O2 [mitochondria] + NADH [mitochondria] + PPi [mitochondria] + propanoyl-CoA [mitochondria]
   Genes: ACAA2

27. (No19)
   4.6296e-05 prot_Q4G176 [extracellular] + pmet_HMR_6453 [mitochondria] → AMP [mitochondria] + gamma-carboxyethyl-hydroxychroman [mitochondria] + H2O2 [mitochondria] + NADH [mitochondria] + PPi [mitochondria] + propanoyl-CoA [mitochondria]
   Genes: ACSF3

28. (No20)
   8.4175e-07 prot_Q8N9L9 [extracellular] + pmet_HMR_6453 [mitochondria] → AMP [mitochondria] + gamma-carboxyethyl-hydroxychroman [mitochondria] + H2O2 [mitochondria] + NADH [mitochondria] + PPi [mitochondria] + propanoyl-CoA [mitochondria]
   Genes: ACOT4

29. (No21)
   4.5612e-06 prot_Q9UHK6 [extracellular] + pmet_HMR_6453 [mitochondria] → AMP [mitochondria] + gamma-carboxyethyl-hydroxychroman [mitochondria] + H2O2 [mitochondria] + NADH [mitochondria] + PPi [mitochondria] + propanoyl-CoA [mitochondria]
   Genes: AMACR

30. (No2)
   1.5288e-07 prot_Q99714 [extracellular] + pmet_HMR_6451 [mitochondria] → 5-carboxy-gamma-chromanol [mitochondria] + acetyl-CoA [mitochondria] + AMP [mitochondria] + H2O2 [mitochondria] + NADH [mitochondria] + PPi [mitochondria]
   Genes: HSD17B10

31. (No3)
   2.3837e-06 prot_P40939 [extracellular] + pmet_HMR_6451 [mitochondria] → 5-carboxy-gamma-chromanol [mitochondria] + acetyl-CoA [mitochondria] + AMP [mitochondria] + H2O2 [mitochondria] + NADH [mitochondria] + PPi [mitochondria]
   Genes: HADHA

32. (No4)
   12.8601 prot_O15254 [extracellular] + pmet_HMR_6451 [mitochondria] → 5-carboxy-gamma-chromanol [mitochondria] + acetyl-CoA [mitochondria] + AMP [mitochondria] + H2O2 [mitochondria] + NADH [mitochondria] + PPi [mitochondria]
   Genes: ACOX3

33. (No5)
   8.4175e-07 prot_O00154 [extracellular] + pmet_HMR_6451 [mitochondria] → 5-carboxy-gamma-chromanol [mitochondria] + acetyl-CoA [mitochondria] + AMP [mitochondria] + H2O2 [mitochondria] + NADH [mitochondria] + PPi [mitochondria]
   Genes: ACOT7

34. (No6)
   1.5964e-07 prot_O14734 [extracellular] + pmet_HMR_6451 [mitochondria] → 5-carboxy-gamma-chromanol [mitochondria] + acetyl-CoA [mitochondria] + AMP [mitochondria] + H2O2 [mitochondria] + NADH [mitochondria] + PPi [mitochondria]
   Genes: ACOT8

35. (No7)
   6.4094e-05 prot_Q16698 [extracellular] + pmet_HMR_6451 [mitochondria] → 5-carboxy-gamma-chromanol [mitochondria] + acetyl-CoA [mitochondria] + AMP [mitochondria] + H2O2 [mitochondria] + NADH [mitochondria] + PPi [mitochondria]
   Genes: DECR1

36. (No8)
   8.4175e-07 prot_P49753 [extracellular] + pmet_HMR_6451 [mitochondria] → 5-carboxy-gamma-chromanol [mitochondria] + acetyl-CoA [mitochondria] + AMP [mitochondria] + H2O2 [mitochondria] + NADH [mitochondria] + PPi [mitochondria]
   Genes: ACOT2

37. (No9)
   4.9017e-08 prot_P30084 [extracellular] + pmet_HMR_6451 [mitochondria] → 5-carboxy-gamma-chromanol [mitochondria] + acetyl-CoA [mitochondria] + AMP [mitochondria] + H2O2 [mitochondria] + NADH [mitochondria] + PPi [mitochondria]
   Genes: ECHS1

38. (No10)
   4.6296e-05 prot_Q6PCB7 [extracellular] + pmet_HMR_6451 [mitochondria] → 5-carboxy-gamma-chromanol [mitochondria] + acetyl-CoA [mitochondria] + AMP [mitochondria] + H2O2 [mitochondria] + NADH [mitochondria] + PPi [mitochondria]
   Genes: SLC27A1

39. (No11)
   1.4172e-06 prot_P51659 [extracellular] + pmet_HMR_6451 [mitochondria] → 5-carboxy-gamma-chromanol [mitochondria] + acetyl-CoA [mitochondria] + AMP [mitochondria] + H2O2 [mitochondria] + NADH [mitochondria] + PPi [mitochondria]
   Genes: HSD17B4

40. (No12)
   1.8769e-05 prot_P55084 [extracellular] + pmet_HMR_6451 [mitochondria] → 5-carboxy-gamma-chromanol [mitochondria] + acetyl-CoA [mitochondria] + AMP [mitochondria] + H2O2 [mitochondria] + NADH [mitochondria] + PPi [mitochondria]
   Genes: HADHB

41. (No13)
   1.5288e-07 prot_Q16836 [extracellular] + pmet_HMR_6451 [mitochondria] → 5-carboxy-gamma-chromanol [mitochondria] + acetyl-CoA [mitochondria] + AMP [mitochondria] + H2O2 [mitochondria] + NADH [mitochondria] + PPi [mitochondria]
   Genes: HADH

42. (No14)
   4.6296e-05 prot_Q5K4L6 [extracellular] + pmet_HMR_6451 [mitochondria] → 5-carboxy-gamma-chromanol [mitochondria] + acetyl-CoA [mitochondria] + AMP [mitochondria] + H2O2 [mitochondria] + NADH [mitochondria] + PPi [mitochondria]
   Genes: SLC27A3

43. (No15)
   4.6296e-05 prot_Q4L235 [extracellular] + pmet_HMR_6451 [mitochondria] → 5-carboxy-gamma-chromanol [mitochondria] + acetyl-CoA [mitochondria] + AMP [mitochondria] + H2O2 [mitochondria] + NADH [mitochondria] + PPi [mitochondria]
   Genes: AASDH

44. (No16)
   12.8601 prot_Q15067 [extracellular] + pmet_HMR_6451 [mitochondria] → 5-carboxy-gamma-chromanol [mitochondria] + acetyl-CoA [mitochondria] + AMP [mitochondria] + H2O2 [mitochondria] + NADH [mitochondria] + PPi [mitochondria]
   Genes: ACOX1

45. (No17)
   4.6296e-05 prot_Q96CM8 [extracellular] + pmet_HMR_6451 [mitochondria] → 5-carboxy-gamma-chromanol [mitochondria] + acetyl-CoA [mitochondria] + AMP [mitochondria] + H2O2 [mitochondria] + NADH [mitochondria] + PPi [mitochondria]
   Genes: ACSF2

46. (No18)
   4.6296e-05 prot_Q6P1M0 [extracellular] + pmet_HMR_6451 [mitochondria] → 5-carboxy-gamma-chromanol [mitochondria] + acetyl-CoA [mitochondria] + AMP [mitochondria] + H2O2 [mitochondria] + NADH [mitochondria] + PPi [mitochondria]
   Genes: SLC27A4

47. (No19)
   1.8769e-05 prot_P42765 [extracellular] + pmet_HMR_6451 [mitochondria] → 5-carboxy-gamma-chromanol [mitochondria] + acetyl-CoA [mitochondria] + AMP [mitochondria] + H2O2 [mitochondria] + NADH [mitochondria] + PPi [mitochondria]
   Genes: ACAA2

48. (No20)
   1.0175e-05 prot_P42126 [extracellular] + pmet_HMR_6451 [mitochondria] → 5-carboxy-gamma-chromanol [mitochondria] + acetyl-CoA [mitochondria] + AMP [mitochondria] + H2O2 [mitochondria] + NADH [mitochondria] + PPi [mitochondria]
   Genes: ECI1

49. (No21)
   4.6296e-05 prot_Q4G176 [extracellular] + pmet_HMR_6451 [mitochondria] → 5-carboxy-gamma-chromanol [mitochondria] + acetyl-CoA [mitochondria] + AMP [mitochondria] + H2O2 [mitochondria] + NADH [mitochondria] + PPi [mitochondria]
   Genes: ACSF3

50. (No22)
   8.4175e-07 prot_Q8N9L9 [extracellular] + pmet_HMR_6451 [mitochondria] → 5-carboxy-gamma-chromanol [mitochondria] + acetyl-CoA [mitochondria] + AMP [mitochondria] + H2O2 [mitochondria] + NADH [mitochondria] + PPi [mitochondria]
   Genes: ACOT4

51. (No23)
   1.0175e-05 prot_O75521 [extracellular] + pmet_HMR_6451 [mitochondria] → 5-carboxy-gamma-chromanol [mitochondria] + acetyl-CoA [mitochondria] + AMP [mitochondria] + H2O2 [mitochondria] + NADH [mitochondria] + PPi [mitochondria]
   Genes: ECI2

52. (No24)
   4.5612e-06 prot_Q9UHK6 [extracellular] + pmet_HMR_6451 [mitochondria] → 5-carboxy-gamma-chromanol [mitochondria] + acetyl-CoA [mitochondria] + AMP [mitochondria] + H2O2 [mitochondria] + NADH [mitochondria] + PPi [mitochondria]
   Genes: AMACR

53. (No25)
   6.4094e-05 prot_Q9NUI1 [extracellular] + pmet_HMR_6451 [mitochondria] → 5-carboxy-gamma-chromanol [mitochondria] + acetyl-CoA [mitochondria] + AMP [mitochondria] + H2O2 [mitochondria] + NADH [mitochondria] + PPi [mitochondria]
   Genes: DECR2

54. (No2)
   1.5288e-07 prot_Q99714 [extracellular] + pmet_HMR_6450 [mitochondria] → 7-carboxy-gamma-tocotrienol [mitochondria] + AMP [mitochondria] + H2O2 [mitochondria] + NADH [mitochondria] + PPi [mitochondria] + propanoyl-CoA [mitochondria]
   Genes: HSD17B10

55. (No3)
   2.3837e-06 prot_P40939 [extracellular] + pmet_HMR_6450 [mitochondria] → 7-carboxy-gamma-tocotrienol [mitochondria] + AMP [mitochondria] + H2O2 [mitochondria] + NADH [mitochondria] + PPi [mitochondria] + propanoyl-CoA [mitochondria]
   Genes: HADHA

56. (No4)
   12.8601 prot_O15254 [extracellular] + pmet_HMR_6450 [mitochondria] → 7-carboxy-gamma-tocotrienol [mitochondria] + AMP [mitochondria] + H2O2 [mitochondria] + NADH [mitochondria] + PPi [mitochondria] + propanoyl-CoA [mitochondria]
   Genes: ACOX3

57. (No5)
   8.4175e-07 prot_O00154 [extracellular] + pmet_HMR_6450 [mitochondria] → 7-carboxy-gamma-tocotrienol [mitochondria] + AMP [mitochondria] + H2O2 [mitochondria] + NADH [mitochondria] + PPi [mitochondria] + propanoyl-CoA [mitochondria]
   Genes: ACOT7

58. (No6)
   1.5964e-07 prot_O14734 [extracellular] + pmet_HMR_6450 [mitochondria] → 7-carboxy-gamma-tocotrienol [mitochondria] + AMP [mitochondria] + H2O2 [mitochondria] + NADH [mitochondria] + PPi [mitochondria] + propanoyl-CoA [mitochondria]
   Genes: ACOT8

59. (No7)
   8.4175e-07 prot_P49753 [extracellular] + pmet_HMR_6450 [mitochondria] → 7-carboxy-gamma-tocotrienol [mitochondria] + AMP [mitochondria] + H2O2 [mitochondria] + NADH [mitochondria] + PPi [mitochondria] + propanoyl-CoA [mitochondria]
   Genes: ACOT2

60. (No8)
   4.9017e-08 prot_P30084 [extracellular] + pmet_HMR_6450 [mitochondria] → 7-carboxy-gamma-tocotrienol [mitochondria] + AMP [mitochondria] + H2O2 [mitochondria] + NADH [mitochondria] + PPi [mitochondria] + propanoyl-CoA [mitochondria]
   Genes: ECHS1

61. (No9)
   4.6296e-05 prot_Q6PCB7 [extracellular] + pmet_HMR_6450 [mitochondria] → 7-carboxy-gamma-tocotrienol [mitochondria] + AMP [mitochondria] + H2O2 [mitochondria] + NADH [mitochondria] + PPi [mitochondria] + propanoyl-CoA [mitochondria]
   Genes: SLC27A1

62. (No10)
   1.4172e-06 prot_P51659 [extracellular] + pmet_HMR_6450 [mitochondria] → 7-carboxy-gamma-tocotrienol [mitochondria] + AMP [mitochondria] + H2O2 [mitochondria] + NADH [mitochondria] + PPi [mitochondria] + propanoyl-CoA [mitochondria]
   Genes: HSD17B4

63. (No11)
   1.8769e-05 prot_P55084 [extracellular] + pmet_HMR_6450 [mitochondria] → 7-carboxy-gamma-tocotrienol [mitochondria] + AMP [mitochondria] + H2O2 [mitochondria] + NADH [mitochondria] + PPi [mitochondria] + propanoyl-CoA [mitochondria]
   Genes: HADHB

64. (No12)
   1.5288e-07 prot_Q16836 [extracellular] + pmet_HMR_6450 [mitochondria] → 7-carboxy-gamma-tocotrienol [mitochondria] + AMP [mitochondria] + H2O2 [mitochondria] + NADH [mitochondria] + PPi [mitochondria] + propanoyl-CoA [mitochondria]
   Genes: HADH

65. (No13)
   4.6296e-05 prot_Q5K4L6 [extracellular] + pmet_HMR_6450 [mitochondria] → 7-carboxy-gamma-tocotrienol [mitochondria] + AMP [mitochondria] + H2O2 [mitochondria] + NADH [mitochondria] + PPi [mitochondria] + propanoyl-CoA [mitochondria]
   Genes: SLC27A3

66. (No14)
   4.6296e-05 prot_Q4L235 [extracellular] + pmet_HMR_6450 [mitochondria] → 7-carboxy-gamma-tocotrienol [mitochondria] + AMP [mitochondria] + H2O2 [mitochondria] + NADH [mitochondria] + PPi [mitochondria] + propanoyl-CoA [mitochondria]
   Genes: AASDH

67. (No15)
   12.8601 prot_Q15067 [extracellular] + pmet_HMR_6450 [mitochondria] → 7-carboxy-gamma-tocotrienol [mitochondria] + AMP [mitochondria] + H2O2 [mitochondria] + NADH [mitochondria] + PPi [mitochondria] + propanoyl-CoA [mitochondria]
   Genes: ACOX1

68. (No16)
   4.6296e-05 prot_Q96CM8 [extracellular] + pmet_HMR_6450 [mitochondria] → 7-carboxy-gamma-tocotrienol [mitochondria] + AMP [mitochondria] + H2O2 [mitochondria] + NADH [mitochondria] + PPi [mitochondria] + propanoyl-CoA [mitochondria]
   Genes: ACSF2

69. (No17)
   4.6296e-05 prot_Q6P1M0 [extracellular] + pmet_HMR_6450 [mitochondria] → 7-carboxy-gamma-tocotrienol [mitochondria] + AMP [mitochondria] + H2O2 [mitochondria] + NADH [mitochondria] + PPi [mitochondria] + propanoyl-CoA [mitochondria]
   Genes: SLC27A4

70. (No18)
   1.8769e-05 prot_P42765 [extracellular] + pmet_HMR_6450 [mitochondria] → 7-carboxy-gamma-tocotrienol [mitochondria] + AMP [mitochondria] + H2O2 [mitochondria] + NADH [mitochondria] + PPi [mitochondria] + propanoyl-CoA [mitochondria]
   Genes: ACAA2

71. (No19)
   4.6296e-05 prot_Q4G176 [extracellular] + pmet_HMR_6450 [mitochondria] → 7-carboxy-gamma-tocotrienol [mitochondria] + AMP [mitochondria] + H2O2 [mitochondria] + NADH [mitochondria] + PPi [mitochondria] + propanoyl-CoA [mitochondria]
   Genes: ACSF3

72. (No20)
   8.4175e-07 prot_Q8N9L9 [extracellular] + pmet_HMR_6450 [mitochondria] → 7-carboxy-gamma-tocotrienol [mitochondria] + AMP [mitochondria] + H2O2 [mitochondria] + NADH [mitochondria] + PPi [mitochondria] + propanoyl-CoA [mitochondria]
   Genes: ACOT4

73. (No21)
   4.5612e-06 prot_Q9UHK6 [extracellular] + pmet_HMR_6450 [mitochondria] → 7-carboxy-gamma-tocotrienol [mitochondria] + AMP [mitochondria] + H2O2 [mitochondria] + NADH [mitochondria] + PPi [mitochondria] + propanoyl-CoA [mitochondria]
   Genes: AMACR

74. (No2)
   1.5288e-07 prot_Q99714 [extracellular] + pmet_HMR_6448 [mitochondria] → 9-carboxy-gamma-tocotrienol [mitochondria] + acetyl-CoA [mitochondria] + AMP [mitochondria] + H2O2 [mitochondria] + NADH [mitochondria] + PPi [mitochondria]
   Genes: HSD17B10

75. (No3)
   2.3837e-06 prot_P40939 [extracellular] + pmet_HMR_6448 [mitochondria] → 9-carboxy-gamma-tocotrienol [mitochondria] + acetyl-CoA [mitochondria] + AMP [mitochondria] + H2O2 [mitochondria] + NADH [mitochondria] + PPi [mitochondria]
   Genes: HADHA

76. (No4)
   12.8601 prot_O15254 [extracellular] + pmet_HMR_6448 [mitochondria] → 9-carboxy-gamma-tocotrienol [mitochondria] + acetyl-CoA [mitochondria] + AMP [mitochondria] + H2O2 [mitochondria] + NADH [mitochondria] + PPi [mitochondria]
   Genes: ACOX3

77. (No5)
   8.4175e-07 prot_O00154 [extracellular] + pmet_HMR_6448 [mitochondria] → 9-carboxy-gamma-tocotrienol [mitochondria] + acetyl-CoA [mitochondria] + AMP [mitochondria] + H2O2 [mitochondria] + NADH [mitochondria] + PPi [mitochondria]
   Genes: ACOT7

78. (No6)
   1.5964e-07 prot_O14734 [extracellular] + pmet_HMR_6448 [mitochondria] → 9-carboxy-gamma-tocotrienol [mitochondria] + acetyl-CoA [mitochondria] + AMP [mitochondria] + H2O2 [mitochondria] + NADH [mitochondria] + PPi [mitochondria]
   Genes: ACOT8

79. (No7)
   6.4094e-05 prot_Q16698 [extracellular] + pmet_HMR_6448 [mitochondria] → 9-carboxy-gamma-tocotrienol [mitochondria] + acetyl-CoA [mitochondria] + AMP [mitochondria] + H2O2 [mitochondria] + NADH [mitochondria] + PPi [mitochondria]
   Genes: DECR1

80. (No8)
   8.4175e-07 prot_P49753 [extracellular] + pmet_HMR_6448 [mitochondria] → 9-carboxy-gamma-tocotrienol [mitochondria] + acetyl-CoA [mitochondria] + AMP [mitochondria] + H2O2 [mitochondria] + NADH [mitochondria] + PPi [mitochondria]
   Genes: ACOT2

81. (No9)
   4.9017e-08 prot_P30084 [extracellular] + pmet_HMR_6448 [mitochondria] → 9-carboxy-gamma-tocotrienol [mitochondria] + acetyl-CoA [mitochondria] + AMP [mitochondria] + H2O2 [mitochondria] + NADH [mitochondria] + PPi [mitochondria]
   Genes: ECHS1

82. (No10)
   4.6296e-05 prot_Q6PCB7 [extracellular] + pmet_HMR_6448 [mitochondria] → 9-carboxy-gamma-tocotrienol [mitochondria] + acetyl-CoA [mitochondria] + AMP [mitochondria] + H2O2 [mitochondria] + NADH [mitochondria] + PPi [mitochondria]
   Genes: SLC27A1

83. (No11)
   1.4172e-06 prot_P51659 [extracellular] + pmet_HMR_6448 [mitochondria] → 9-carboxy-gamma-tocotrienol [mitochondria] + acetyl-CoA [mitochondria] + AMP [mitochondria] + H2O2 [mitochondria] + NADH [mitochondria] + PPi [mitochondria]
   Genes: HSD17B4

84. (No12)
   1.8769e-05 prot_P55084 [extracellular] + pmet_HMR_6448 [mitochondria] → 9-carboxy-gamma-tocotrienol [mitochondria] + acetyl-CoA [mitochondria] + AMP [mitochondria] + H2O2 [mitochondria] + NADH [mitochondria] + PPi [mitochondria]
   Genes: HADHB

85. (No13)
   1.5288e-07 prot_Q16836 [extracellular] + pmet_HMR_6448 [mitochondria] → 9-carboxy-gamma-tocotrienol [mitochondria] + acetyl-CoA [mitochondria] + AMP [mitochondria] + H2O2 [mitochondria] + NADH [mitochondria] + PPi [mitochondria]
   Genes: HADH

86. (No14)
   4.6296e-05 prot_Q5K4L6 [extracellular] + pmet_HMR_6448 [mitochondria] → 9-carboxy-gamma-tocotrienol [mitochondria] + acetyl-CoA [mitochondria] + AMP [mitochondria] + H2O2 [mitochondria] + NADH [mitochondria] + PPi [mitochondria]
   Genes: SLC27A3

87. (No15)
   4.6296e-05 prot_Q4L235 [extracellular] + pmet_HMR_6448 [mitochondria] → 9-carboxy-gamma-tocotrienol [mitochondria] + acetyl-CoA [mitochondria] + AMP [mitochondria] + H2O2 [mitochondria] + NADH [mitochondria] + PPi [mitochondria]
   Genes: AASDH

88. (No16)
   12.8601 prot_Q15067 [extracellular] + pmet_HMR_6448 [mitochondria] → 9-carboxy-gamma-tocotrienol [mitochondria] + acetyl-CoA [mitochondria] + AMP [mitochondria] + H2O2 [mitochondria] + NADH [mitochondria] + PPi [mitochondria]
   Genes: ACOX1

89. (No17)
   4.6296e-05 prot_Q96CM8 [extracellular] + pmet_HMR_6448 [mitochondria] → 9-carboxy-gamma-tocotrienol [mitochondria] + acetyl-CoA [mitochondria] + AMP [mitochondria] + H2O2 [mitochondria] + NADH [mitochondria] + PPi [mitochondria]
   Genes: ACSF2

90. (No18)
   4.6296e-05 prot_Q6P1M0 [extracellular] + pmet_HMR_6448 [mitochondria] → 9-carboxy-gamma-tocotrienol [mitochondria] + acetyl-CoA [mitochondria] + AMP [mitochondria] + H2O2 [mitochondria] + NADH [mitochondria] + PPi [mitochondria]
   Genes: SLC27A4

91. (No19)
   1.8769e-05 prot_P42765 [extracellular] + pmet_HMR_6448 [mitochondria] → 9-carboxy-gamma-tocotrienol [mitochondria] + acetyl-CoA [mitochondria] + AMP [mitochondria] + H2O2 [mitochondria] + NADH [mitochondria] + PPi [mitochondria]
   Genes: ACAA2

92. (No20)
   1.0175e-05 prot_P42126 [extracellular] + pmet_HMR_6448 [mitochondria] → 9-carboxy-gamma-tocotrienol [mitochondria] + acetyl-CoA [mitochondria] + AMP [mitochondria] + H2O2 [mitochondria] + NADH [mitochondria] + PPi [mitochondria]
   Genes: ECI1

93. (No21)
   4.6296e-05 prot_Q4G176 [extracellular] + pmet_HMR_6448 [mitochondria] → 9-carboxy-gamma-tocotrienol [mitochondria] + acetyl-CoA [mitochondria] + AMP [mitochondria] + H2O2 [mitochondria] + NADH [mitochondria] + PPi [mitochondria]
   Genes: ACSF3

94. (No22)
   8.4175e-07 prot_Q8N9L9 [extracellular] + pmet_HMR_6448 [mitochondria] → 9-carboxy-gamma-tocotrienol [mitochondria] + acetyl-CoA [mitochondria] + AMP [mitochondria] + H2O2 [mitochondria] + NADH [mitochondria] + PPi [mitochondria]
   Genes: ACOT4

95. (No23)
   1.0175e-05 prot_O75521 [extracellular] + pmet_HMR_6448 [mitochondria] → 9-carboxy-gamma-tocotrienol [mitochondria] + acetyl-CoA [mitochondria] + AMP [mitochondria] + H2O2 [mitochondria] + NADH [mitochondria] + PPi [mitochondria]
   Genes: ECI2

96. (No24)
   4.5612e-06 prot_Q9UHK6 [extracellular] + pmet_HMR_6448 [mitochondria] → 9-carboxy-gamma-tocotrienol [mitochondria] + acetyl-CoA [mitochondria] + AMP [mitochondria] + H2O2 [mitochondria] + NADH [mitochondria] + PPi [mitochondria]
   Genes: AMACR

97. (No25)
   6.4094e-05 prot_Q9NUI1 [extracellular] + pmet_HMR_6448 [mitochondria] → 9-carboxy-gamma-tocotrienol [mitochondria] + acetyl-CoA [mitochondria] + AMP [mitochondria] + H2O2 [mitochondria] + NADH [mitochondria] + PPi [mitochondria]
   Genes: DECR2

98. HMR_6470
   13-carboxy-gamma-tocopherol + ATP + CoA + H+ + H2O + NAD+ + O2 → 11-carboxy-gamma-chromanol + AMP + H2O2 + NADH + PPi + propanoyl-CoA  (mitochondria)

99. (arm)
   11-carboxy-gamma-chromanol + ATP + CoA + H+ + H2O + NAD+ + O2 → pmet_HMR_6471  (mitochondria)
   Genes: ACAA1 or HSD17B10 or HADHA or ACOX3 or ACOT7 or ACOT8 or ACOT2 or ECHS1 or SLC27A1 or HSD17B4 or HADHB or HADH or SLC27A3 or AASDH or ACOX1 or ACSF2 or SLC27A4 or ACAA2 or ACSF3 or ACOT4 or AMACR

100. (No1)
   1.8769e-05 prot_P09110 [extracellular] + pmet_HMR_6471 [mitochondria] → 9-carboxy-gamma-chromanol [mitochondria] + acetyl-CoA [mitochondria] + AMP [mitochondria] + H2O2 [mitochondria] + NADH [mitochondria] + PPi [mitochondria]
   Genes: ACAA1

101. (arm)
   9-carboxy-gamma-chromanol + ATP + CoA + H+ + H2O + NAD+ + O2 → pmet_HMR_6472  (mitochondria)
   Genes: ACAA1 or HSD17B10 or HADHA or ACOX3 or ACOT7 or ACOT8 or ACOT2 or ECHS1 or SLC27A1 or HSD17B4 or HADHB or HADH or SLC27A3 or AASDH or ACOX1 or ACSF2 or SLC27A4 or ACAA2 or ACSF3 or ACOT4 or AMACR

102. (No1)
   1.8769e-05 prot_P09110 [extracellular] + pmet_HMR_6472 [mitochondria] → 7-carboxy-gamma-chromanol [mitochondria] + AMP [mitochondria] + H2O2 [mitochondria] + NADH [mitochondria] + PPi [mitochondria] + propanoyl-CoA [mitochondria]
   Genes: ACAA1

103. (arm)
   7-carboxy-gamma-chromanol + ATP + CoA + H+ + H2O + NAD+ + O2 → pmet_HMR_6473  (mitochondria)
   Genes: ACAA1 or HSD17B10 or HADHA or ACOX3 or ACOT7 or ACOT8 or ACOT2 or ECHS1 or SLC27A1 or HSD17B4 or HADHB or HADH or SLC27A3 or AASDH or ACOX1 or ACSF2 or SLC27A4 or ACAA2 or ACSF3 or ACOT4 or AMACR

104. (No1)
   1.8769e-05 prot_P09110 [extracellular] + pmet_HMR_6473 [mitochondria] → 5-carboxy-gamma-chromanol [mitochondria] + acetyl-CoA [mitochondria] + AMP [mitochondria] + H2O2 [mitochondria] + NADH [mitochondria] + PPi [mitochondria]
   Genes: ACAA1

105. (No2)
   1.5288e-07 prot_Q99714 [extracellular] + pmet_HMR_6473 [mitochondria] → 5-carboxy-gamma-chromanol [mitochondria] + acetyl-CoA [mitochondria] + AMP [mitochondria] + H2O2 [mitochondria] + NADH [mitochondria] + PPi [mitochondria]
   Genes: HSD17B10

Subsystem: Vitamin E metabolism